iCN718 strain model 470.1765: Peptidoglycan biosynthesis
Organism: Acinetobacter baumannii strain 470.1765
11 reactions and 9 genes.

- L-Alanine + ATP C10H12N5O13P3 + UDP-N-acetylmuramate => ADP C10H12N5O10P2 + H+ + Phosphate + UDP-N-acetylmuramoyl-L-alanine in the cytosol. UDP-N-acetylmuramoyl-L-alanine synthetase (EC 6.3.2.8), encoded by ABAYE0149.
- ATP C10H12N5O13P3 + D-Glutamate + UDP-N-acetylmuramoyl-L-alanine => ADP C10H12N5O10P2 + H+ + Phosphate + UDP-N-acetylmuramoyl-L-alanyl-D-glutamate in the cytosol. UDP-N-acetylmuramoyl-L-alanyl-D-glutamate synthetase (EC 6.3.2.9), encoded by ABAYE3524.
- Meso-2,6-Diaminoheptanedioate + ATP C10H12N5O13P3 + UDP-N-acetylmuramoyl-L-alanyl-D-glutamate => ADP C10H12N5O10P2 + H+ + Phosphate + UDP-N-acetylmuramoyl-L-alanyl-D-gamma-glutamyl-meso-2,6-diaminopimelate in the cytosol. UDP-N-acetylmuramoyl-L-alanyl-D-glutamyl-meso-2,6-diaminopimelate synthetase (EC 6.3.2.13), encoded by ABAYE0283.
- D-Alanyl-D-alanine + ATP C10H12N5O13P3 + UDP-N-acetylmuramoyl-L-alanyl-D-gamma-glutamyl-meso-2,6-diaminopimelate => ADP C10H12N5O10P2 + H+ + Phosphate + UDP-N-acetylmuramoyl-L-alanyl-D-glutamyl-meso-2,6-diaminopimeloyl-D-alanyl-D-alanine in the cytosol. UDP-N-acetylmuramoyl-L-alanyl-D-glutamyl-meso-2,6-diaminopimeloyl-D-alanyl-D-alanine synthetase (EC 6.3.2.10), encoded by ABAYE0284.
- Undecaprenyl phosphate + UDP-N-acetylmuramoyl-L-alanyl-D-glutamyl-meso-2,6-diaminopimeloyl-D-alanyl-D-alanine => Undecaprenyl-diphospho-N-acetylmuramoyl-L-alanyl-D-glutamyl-meso-2,6-diaminopimeloyl-D-alanyl-D-alanine + UMP C9H11N2O9P in the cytosol. Phospho-N-acetylmuramoyl-pentapeptide-transferase (meso-2,6-diaminopimelate) (EC 2.7.8.13), encoded by ABAYE0285.
- UDP-N-acetyl-D-glucosamine + Undecaprenyl-diphospho-N-acetylmuramoyl-L-alanyl-D-glutamyl-meso-2,6-diaminopimeloyl-D-alanyl-D-alanine => H+ + Undecaprenyl-diphospho-N-acetylmuramoyl-(N-acetylglucosamine)-L-ala-D-glu-meso-2,6-diaminopimeloyl-D-ala-D-ala + UDP C9H11N2O12P2 in the cytosol. UDP-N-acetylglucosamine-N-acetylmuramyl-(pentapeptide)pyrophosphoryl-undecaprenol N-acetylglucosamine transferase (EC 2.4.1.227), encoded by ABAYE0148.
- ATP C10H12N5O13P3 + Ammonium + Undecaprenyl-diphospho-N-acetylmuramoyl-(N-acetylglucosamine)-L-ala-D-glu-meso-2,6-diaminopimeloyl-D-ala-D-ala => ADP C10H12N5O10P2 + H+ + Phosphate + Undecaprenyl-diphospho-N-acetylmuramoyl-(N-acetylglucosamine)-L-alanyl-D-glutaminyl-meso-2,6-diaminopimeloyl-D-alanyl-D-alanine in the cytosol. GLNSP3 (EC 6.3.1.2), encoded by ABAYE1126 or ABAYE1425.
- Undecaprenyl-diphospho-N-acetylmuramoyl-(N-acetylglucosamine)-L-alanyl-D-glutaminyl-meso-2,6-diaminopimeloyl-D-alanyl-D-alanine => Ppeptido + Undecaprenyl diphosphate in the cytosol. PPEPTIDO, no gene assigned.
- D-Alanine [cytosol] + Ppeptido [cytosol] => 0.8 D-Alanine [extracellular space] + 0.9208 Peptido [cytosol]. PEPTIDO, no gene assigned.
- H2O + Undecaprenyl diphosphate => H+ + Phosphate + Undecaprenyl phosphate in the cytosol. Undecaprenyl-diphosphatase, encoded by ABAYE0716.
- 5 Glycine + Undecaprenyl-diphospho-N-acetylmuramoyl-L-alanyl-D-glutamyl-meso-2,6-diaminopimeloyl-D-alanyl-D-alanine => Undecaprenyl-diphospho-N-acetylmuramoyl-(N-acetylglucosamine)-L-alanyl-D-glutaminyl-meso-2,6-diaminopimeloyl-D-alanyl-D-alanine in the cytosol. LADMA6, no gene assigned.